One subsystem of BA (cumbof/muODE), a genome-scale metabolic model of an organism or community that the file does not name: 22 reactions and 6 genes.

- Pyruvate + CoA -> Acetyl-CoA + Formate in the cytosol. Acetyl-CoA:formate C-acetyltransferase (EC 2.3.1.54), encoded by AP009256_1_1034. KEGG R00212; MetaNetX MNXR102514.
- NAD + CoA + Acetaldehyde <-> H+ + NADH + Acetyl-CoA in the cytosol. acetaldehyde:NAD+ oxidoreductase (CoA-acetylating) (EC 1.2.1.10), encoded by AP009256_1_330. KEGG R00228; MetaNetX MNXR95210.
- NAD + Ethanol <-> H+ + NADH + Acetaldehyde in the cytosol. Ethanol:NAD+ oxidoreductase (EC 1.1.1.1), encoded by AP009256_1_330 or AP009256_1_414. KEGG R00754; MetaNetX MNXR95725.
- NAD + Glycerol <-> H+ + NADH + D-Glyceraldehyde in the cytosol. Glycerol:NAD+ oxidoreductase (EC 1.1.1.1), encoded by AP009256_1_1184 or AP009256_1_1451 or AP009256_1_330 or AP009256_1_414 or AP009256_1_906. KEGG R01036; MetaNetX MNXR95709.
- NAD + CoA + Butanal <-> H+ + NADH + Butyryl-CoA in the cytosol. butanal:NAD+ oxidoreductase (CoA-acylating) (EC 1.2.1.10), encoded by AP009256_1_330. KEGG R01172; MetaNetX MNXR96320.
- NAD + Retinol <-> H+ + NADH + Retinal in the cytosol. Retinol:NAD+ oxidoreductase (EC 1.1.1.1), encoded by AP009256_1_330 or AP009256_1_414. KEGG R02124; MetaNetX MNXR103439.
- NADH + Mevaldate -> NAD + Mevalonic acid in the cytosol. (R)-Mevalonate:NAD+ oxidoreductase (EC 1.1.1.1), encoded by AP009256_1_330 or AP009256_1_414. KEGG R02246; MetaNetX MNXR107403.
- H+ + NADH + Propanal <-> NAD + Optal in the cytosol. Propane-1,3-diol:NAD+ 1-oxidoreductase (EC 1.1.1.1), encoded by AP009256_1_330 or AP009256_1_414. KEGG R02377; MetaNetX MNXR95727.
- NAD + 2-phenylethanol <-> H+ + NADH + alpha-Tolualdehyde in the cytosol. Phenylethylalcohol:NAD+ oxidoreductase (EC 1.1.1.1), encoded by AP009256_1_330 or AP009256_1_414. KEGG R02611; MetaNetX MNXR95722.
- NAD + Tyrosol <-> H+ + NADH + 4-Hydroxyphenylacetaldehyde in the cytosol. 4-Hydroxyphenylethanol:NAD+ oxidoreductase (EC 1.1.1.1), encoded by AP009256_1_330 or AP009256_1_414. KEGG R04304; MetaNetX MNXR108795.
- NAD + 5beta-Cholestane-3alpha,7alpha,26-triol <-> H+ + NADH + 3alpha,7alpha-Dihydroxy-5beta-cholestan-26-al in the cytosol. rxn03282 (EC 1.1.1.1), encoded by AP009256_1_330 or AP009256_1_414. KEGG R04805; MetaNetX MNXR109129.
- NAD + 3,4-Dihydroxyphenylethyleneglycol <-> H+ + NADH + 3,4-Dihydroxymandelaldehyde in the cytosol. 3,4-Dihydroxyphenylethyleneglycol:NAD+ oxidoreductase (EC 1.1.1.1), encoded by AP009256_1_330 or AP009256_1_414. KEGG R04880; MetaNetX MNXR94833.
- NAD + Isoamyl alcohol <-> H+ + NADH + 3-Methylbutanal in the cytosol. 3-Methylbutanol:NAD(P) oxidoreductase (EC 1.1.1.1), encoded by AP009256_1_330 or AP009256_1_414. MetaNetX MNXR95720.
- NAD + 1-Naphthalenemethanol <-> H+ + NADH + 1-Naphthaldehyde in the cytosol. 1-hydroxymethylnaphthalene:NAD+ oxidoreductase (EC 1.1.1.1), encoded by AP009256_1_330 or AP009256_1_414. KEGG R06917; MetaNetX MNXR110642.
- NAD + (2-Naphthyl)methanol <-> H+ + NADH + 2-Naphthaldehyde in the cytosol. (2-naphthyl)methanol:NAD+ oxidoreductase (EC 1.1.1.1), encoded by AP009256_1_330 or AP009256_1_414. KEGG R06927; MetaNetX MNXR110652.
- CoA + 2-Oxobutyrate -> Formate + Propionyl-CoA in the cytosol. propanoyl-CoA:formate C-propanoyltransferase (EC 2.3.1.54), encoded by AP009256_1_1034. KEGG R06987; MetaNetX MNXR102135.
- H+ + NADH + Chloral hydrate -> H2O + NAD + Trichloroethanol in the cytosol. Trichloroethanol:NAD+ oxidoreductase (EC 1.1.1.1), encoded by AP009256_1_330 or AP009256_1_414. KEGG R07105; MetaNetX MNXR110813.
- H+ + NADH + Aldophosphamide <-> NAD + Alcophosphamide in the cytosol. alcophosphamide:NAD+ oxidoreductase (EC 1.1.1.1), encoded by AP009256_1_330 or AP009256_1_414. KEGG R08281; MetaNetX MNXR111836.
- NAD + 2-Phenyl-1,3-propanediol monocarbamate <-> H+ + NADH + 3-Carbamoyl-2-phenylpropionaldehyde in the cytosol. 2-phenyl-1,3-propanediol monocarbamate:NAD+ oxidoreductase (EC 1.1.1.1), encoded by AP009256_1_330 or AP009256_1_414. KEGG R08306; MetaNetX MNXR111858.
- NAD + 4-Hydroxy-5-phenyltetrahydro-1,3-oxazin-2-one <-> H+ + NADH + 5-Phenyl-1,3-oxazinane-2,4-dione in the cytosol. 4-hydroxy-5-phenyltetrahydro-1,3-oxazin-2-one:NAD+ oxidoreductase (EC 1.1.1.1), encoded by AP009256_1_330 or AP009256_1_414. KEGG R08310; MetaNetX MNXR111862.
- NAD + trans-3-Chloro-2-propene-1-ol <-> H+ + NADH + 3-Chloroallyl aldehyde in the cytosol. trans-3-Chloro-2-propene-1-ol:NAD+ oxidoreductase (EC 1.1.1.1), encoded by AP009256_1_330 or AP009256_1_414. KEGG R05233; MetaNetX MNXR109409.
- NAD + cis-3-Chloro-2-propene-1-ol <-> H+ + NADH + cis-3-Chloroallyl aldehyde in the cytosol. cis-3-Chloro-2-propene-1-ol:NAD+ oxidoreductase (EC 1.1.1.1), encoded by AP009256_1_330 or AP009256_1_414. KEGG R05234; MetaNetX MNXR109410.

Genes: AP009256_1_1034, AP009256_1_330, AP009256_1_414, AP009256_1_1184, AP009256_1_1451, AP009256_1_906

Subsystem: pyruvate fermentation to ethanol I